AGORA2 Blautia torques ERR1203943: genome-scale metabolic model of Blautia torques ERR1203943 (version 2.01)
AGORA2 reconstructs the metabolism of human-associated microbes: drafts from KBase/ModelSEED refined with the DEMETER pipeline (Heinken et al. 2023, PMID 36658342).

The model has 1172 reactions, 1023 metabolites and 703 genes. Metabolites by compartment: cytosol 877, extracellular space 146.

Subsystems (reactions, genes):
- Glycerophospholipid metabolism: 178, 23
- Exchange/demand reaction: 159, 120
- Transport, extracellular: 138, 97
- Fatty acid synthesis: 104, 9
- Nucleotide interconversion: 40, 31
- Glycolysis/gluconeogenesis: 29, 31
- Cell wall biosynthesis: 29, 17
- Vitamin B12 metabolism: 25, 14
- Valine, leucine, and isoleucine metabolism: 20, 16
- Folate metabolism: 20, 13
- Starch and sucrose metabolism: 20, 16
- Peptide metabolism: 18, 3
- Methionine and cysteine metabolism: 17, 17
- Pyruvate metabolism: 16, 21
- NAD metabolism: 15, 12
- Pyrimidine catabolism: 15, 10
- O-glycan degradation: 15, 0
- Arginine and proline metabolism: 14, 15
- Aminosugar metabolism: 14, 18
- Terpenoid backbone biosynthesis: 14, 10
- Pentose phosphate pathway: 14, 20
- Ubiquinone and other terpenoid-quinone biosynthesis: 13, 0
- Glycine, serine, alanine, and threonine metabolism: 12, 15
- Pyrimidine synthesis: 12, 21
- Purine catabolism: 11, 14
- Purine synthesis: 11, 9
- Fructose and mannose metabolism: 11, 10
- CoA synthesis: 10, 7
- Histidine metabolism: 10, 10
- Phenylalanine metabolism: 10, 13
- Citric acid cycle: 10, 11
- Thiamine metabolism: 8, 12
- Tryptophan metabolism: 8, 8
- Lysine metabolism: 7, 6
- Vitamin B6 metabolism: 7, 6
- Urea cycle: 7, 9
- Alanine and aspartate metabolism: 7, 8
- Reactions with no subsystem: 7, 7
- Galactose metabolism: 7, 10
- Pentose and glucuronate interconversions: 6, 6
- Wood-Ljungdahl Pathway: 6, 0
- Biotin metabolism: 5, 7
- Heme synthesis: 5, 1
- Plant polysaccharide degradation: 5, 6
- Glutamate metabolism: 5, 11
- Glyoxylate and dicarboxylate metabolism: 5, 10
- Propanoate metabolism: 4, 6
- Glutathione metabolism: 4, 3
- Cholesterol metabolism: 4, 4
- Vitamin B2 metabolism: 4, 8
- Inositol phosphate metabolism: 4, 2
- Unassigned: 4, 5
- Ascorbate and aldarate metabolism: 3, 2
- Nucleotide salvage pathway: 3, 3
- Tyrosine metabolism: 3, 4
- Butanoate metabolism: 2, 1
- Fatty acid oxidation: 2, 3
- Nucleotide sugar metabolism: 2, 3
- Lipopolysaccharide biosynthesis: 2, 3
- tRNA Charging: 2, 1
- Beta-alanine metabolism: 1, 1
- Tetrahydrobiopterin metabolism: 1, 1
- Miscellaneous: 1, 0
- Squalene and cholesterol synthesis: 1, 1
- Oxidative phosphorylation: 1, 1
- Others: 1, 1
- Selenoamino acid metabolism: 1, 1
- Naphthalene degradation: 1, 1
- ROS detoxification: 1, 2
- Sulfur metabolism: 1, 1